Pseudomonas_fluorescens_SBW25_SEED_model (auz107/DS_Lab): genome-scale metabolic model of Pseudomonas fluorescens
File Pf_fromGenome_kbase_PpBiomass_noPreplasm_v1.xml in the GitHub repository auz107/DS_Lab.

The model has 1363 reactions, 1381 metabolites and 1265 genes. Metabolites by compartment: cytosol_0 1101, extracellular_0 280.
The model file names no subsystems; reactions are grouped by the subsystem or pathway that their identifiers have in BiGG, VMH, KEGG or MetaCyc, so a group may be only a fragment of its pathway.

Subsystems (reactions, genes):
- Reactions with no subsystem: 323, 332
- Transport: 162, 268
- Exchange and demand reactions: 136, 0
- Purine metabolism: 66, 53
- Porphyrin and chlorophyll metabolism: 45, 35
- Pyrimidine metabolism: 44, 44
- Arginine and proline metabolism: 34, 50
- Glycine, serine and threonine metabolism: 26, 52
- Fatty acid biosynthesis: 24, 42
- Valine, leucine and isoleucine degradation: 23, 27
- Phenylalanine, tyrosine and tryptophan biosynthesis: 20, 29
- Pentose phosphate pathway: 19, 25
- Glycolysis / Gluconeogenesis: 18, 34
- Fatty acid elongation: 18, 15
- Alanine, aspartate and glutamate metabolism: 17, 33
- Histidine metabolism: 16, 22
- Glyoxylate and dicarboxylate metabolism: 16, 24
- Cysteine and methionine metabolism: 15, 22
- Lipopolysaccharide biosynthesis: 13, 12
- Nicotinate and nicotinamide metabolism: 13, 16
- Folate biosynthesis: 12, 12
- Pantothenate and CoA biosynthesis: 12, 11
- Amino sugar and nucleotide sugar metabolism: 11, 12
- Citrate cycle (TCA cycle): 11, 14
- Vitamin B6 metabolism: 11, 9
- Terpenoid backbone biosynthesis: 11, 8
- Lysine degradation: 10, 18
- Valine, leucine and isoleucine biosynthesis: 10, 9
- Phenylalanine metabolism: 10, 15
- Pyruvate metabolism: 10, 11
- Lysine biosynthesis: 9, 10
- Propanoate metabolism: 8, 9
- Ubiquinone and other terpenoid-quinone biosynthesis: 8, 10
- Benzoate degradation: 7, 14
- Streptomycin biosynthesis: 7, 12
- Starch and sucrose metabolism: 7, 5
- Fructose and mannose metabolism: 7, 9
- Ascorbate and aldarate metabolism: 7, 8
- One carbon pool by folate: 7, 8
- Riboflavin metabolism: 7, 8
- Tyrosine metabolism: 7, 8
- Pentose and glucuronate interconversions: 6, 10
- Thiamine metabolism: 6, 5
- Glycerophospholipid metabolism: 6, 6
- Peptidoglycan biosynthesis: 6, 5
- Glutathione metabolism: 6, 12
- Fatty Acid Degradation: 5, 16
- Inositol phosphate metabolism: 5, 4
- Tryptophan metabolism: 5, 6
- Sulfur metabolism: 4, 7
- Nitrogen metabolism: 4, 5
- Biotin metabolism: 4, 4
- Naphthalene degradation: 3, 2
- Synthesis and degradation of ketone bodies: 3, 6
- D-Glutamine and D-glutamate metabolism: 3, 3
- beta-Alanine metabolism: 3, 6
- Glycerolipid metabolism: 3, 10
- Galactose metabolism: 3, 6
- Butanoate metabolism: 2, 17
- catechol degradation to beta-ketoadipate: 2, 2
- D-Alanine metabolism: 2, 3
- Taurine and hypotaurine metabolism: 2, 3
- Phosphonate and phosphinate metabolism: 2, 2
- Carbon fixation in photosynthetic organisms: 2, 5
- long-chain fatty acid activation: 2, 15
- Butirosin and neomycin biosynthesis: 2, 2
- aerobic respiration I (cytochrome c): 2, 5
- glycerol-3-phosphate to cytochrome bo oxidase electron transfer: 2, 1
- Lipid A-core biosynthesis (E. coli K-12): 2, 2
- Lipoic acid metabolism: 1, 1
- Polycyclic aromatic hydrocarbon degradation: 1, 2
- arsenic detoxification (mammals): 1, 1
- pentose phosphate pathway (oxidative branch) I: 1, 2
- superoxide radicals degradation: 1, 2
- Methane metabolism: 1, 1
- superpathway of chorismate metabolism: 1, 3
- TCA cycle VII (acetate-producers): 1, 2
- Aminobenzoate degradation: 1, 2
- Dioxin degradation: 1, 2
- glycerol degradation I: 1, 1
- Biosynthesis of siderophore group nonribosomal peptides: 1, 4
- L-valine degradation I: 1, 2
- superpathway of (Kdo)2-lipid A biosynthesis: 1, 1
- superpathway of phospholipid biosynthesis I (bacteria): 1, 3
- ATP biosynthesis: 1, 9
- superpathway of methylglyoxal degradation: 1, 1
- Cyanoamino acid metabolism: 1, 4
- pyruvate to cytochrome bo oxidase electron transfer: 1, 1
- superpathway of purine nucleotides de novo biosynthesis II: 1, 1
- L-lysine biosynthesis I: 1, 4
- superpathway of histidine, purine, and pyrimidine biosynthesis: 1, 1
- choline-O-sulfate degradation: 1, 1
- rubber biosynthesis: 1, 1
- Carbon fixation pathways in prokaryotes: 1, 4
- (aminomethyl)phosphonate degradation: 1, 2
- Styrene degradation: 1, 2
- aminopropanol phosphate biosynthesis II: 1, 0
- Tropane, piperidine and pyridine alkaloid biosynthesis: 1, 0

Biomass reaction BiomassRxn: 0.05 5-Methyltetrahydrofolate [cytosol_0] + 5e-05 Acetyl-CoA [cytosol_0] + 0.488 L-Alanine [cytosol_0] + 0.001 AMP [cytosol_0] + 0.281 L-Arginine [cytosol_0] + 0.229 L-Asparagine [cytosol_0] + 0.229 L-Aspartate [cytosol_0] + 43 ATP [cytosol_0] + 6e-06 CoA [cytosol_0] + 0.0005 cyclopropane phosphatidylethanolamine dihexadec-9,10-cyclo-anoyl [cytosol_0] + 0.0005 cyclopropane phosphatidylethanolamine dioctadec-11,12-cyclo-anoyl [cytosol_0] + 0.0005 cyclopropane phosphatidylglycerol dihexadec-9,10-cyclo-anoyl [cytosol_0] + 0.0005 cyclopropane phosphatidylglycerol dioctadec-11,12-cyclo-anoyl [cytosol_0] + 0.126 CTP [cytosol_0] + 0.087 L-Cysteine [cytosol_0] + 0.0247 dATP [cytosol_0] + 0.0254 dCTP [cytosol_0] + 0.0254 dGTP [cytosol_0] + 0.0247 TTP [cytosol_0] + 1e-05 FAD [cytosol_0] + 0.25 L-Glutamine [cytosol_0] + 0.25 L-Glutamate [cytosol_0] + 0.582 Glycine [cytosol_0] + 0.203 GTP [cytosol_0] + 45.5608 H2O [cytosol_0] + 0.0005 Heme [cytosol_0] + 0.09 L-Histidine [cytosol_0] + 0.276 L-Isoleucine [cytosol_0] + 0.428 L-Leucine [cytosol_0] + 0.326 L-Lysine [cytosol_0] + 0.146 L-Methionine [cytosol_0] + 0.00215 NAD [cytosol_0] + 5e-05 NADH [cytosol_0] + 0.00013 NADP [cytosol_0] + 0.0004 NADPH [cytosol_0] + 0.028 Peptidoglycan subunit of P.putida KT2440 [cytosol_0] + 0.0005 Phosphatidylglycerol didodecanoyl [cytosol_0] + 0.0005 Phosphatidylglycerol dihexadecanoyl [cytosol_0] + 0.0005 Phosphatidylglycerol dioctadecanoyl [cytosol_0] + 0.176 L-Phenylalanine [cytosol_0] + 0.21 L-Proline [cytosol_0] + 0.035 Putrescine [cytosol_0] + 0.205 L-Serine [cytosol_0] + 0.0005 Siroheme [cytosol_0] + 3e-06 Succinyl-CoA [cytosol_0] + 0.241 L-Threonine [cytosol_0] + 0.054 L-Tryptophan [cytosol_0] + 0.131 L-Tyrosine [cytosol_0] + 0.003 UDP-glucose [cytosol_0] + 0.136 UTP [cytosol_0] + 0.402 L-Valine [cytosol_0] + 0.0005 cardiolipin tetradodecanoyl [extracellular_0] + 0.0005 cardiolipin tetrahexadecanoyl [extracellular_0] + 0.0005 cardiolipin tetrahexadec-9-enoyl [extracellular_0] + 0.0005 cardiolipin tetraoctadecanoyl [extracellular_0] + 0.0005 cardiolipin tetraoctadec-11-enoyl [extracellular_0] + 0.0005 phosphatidylethanolamine didodecanoyl [extracellular_0] + 0.0005 phosphatidylethanolamine dihexadecanoyl [extracellular_0] + 0.0005 phosphatidylethanolamine dihexadec-9enoyl [extracellular_0] + 0.0005 phosphatidylethanolamine dioctadecanoyl [extracellular_0] + 0.0005 phosphatidylethanolamine dioctadec-11-enoyl [extracellular_0] => 43 ADP [cytosol_0] + 45.5603 H+ [cytosol_0] + 45.5628 Phosphate [cytosol_0] + 0.7302 PPi [cytosol_0] + Biomass [cytosol_0]